One subsystem of B_fragilis_HM_714 (behzadk/ParaGEM), a genome-scale metabolic model of an organism or community that the file does not name: 3 reactions and 3 genes.
The model file names no subsystems; reactions are grouped by the subsystem or pathway that their identifiers have in BiGG, VMH, KEGG or MetaCyc, so a group may be only a fragment of its pathway.

reaction | equation | compartment | EC | gene rule | PMID
DCMP deaminase | DCMP + H+ + H2O <-> DUMP + Ammonium | cytosol | 3.5.4.12 | EIZ01145_1 | -
ITP:cytidine 5'-phosphotransferase | Cytidine + ITP -> CMP + H+ + IDP | cytosol | 2.7.1.48 | EIY97264_1 | -
Uridine kinase (ITP:Uridine) | ITP + Uridine -> H+ + IDP + UMP | cytosol | 2.7.1.48 | EIY93269_1 or EIY97264_1 | -

Genes: EIZ01145_1, EIY97264_1, EIY93269_1

Subsystem: Pyrimidine metabolism